De Novo Triacylglycerol Biosynthesis TG(22:0/19:0/i-17:0) (SMP0142081)

Organism: Mus musculus
Category: Metabolite Pathway / Metabolic

Summary
A triglyceride (TG, triacylglycerol, TAG, or triacylglyceride) is an ester derived from glycerol and three fatty acids. Triglycerides are the main constituents of body fat in humans and other animals, as well as vegetable fat. They are also present in the blood to enable the bidirectional transference of adipose fat and blood glucose from the liver, and are a major component of human skin oils. (Wikipedia) De novo biosynthesis of triglycerides is also known as the phosphatidic acid pathway, and it is mainly associated with the liver and adipose tissue. All membrane-localized enzymes are coloured dark green in the image. First, dihydroxyacetone phosphate (or glycerone phosphate) from glycolysis is used by the cytosolic enzyme glycerol-3-phosphate dehydrogenase [NAD(+)] to synthesize sn-glycerol 3-phosphate. Second, the mitochondrial outer membrane enzyme glycerol-3-phosphate acyltransferase esterifies an acyl-group to the sn-1 position of sn-glycerol 3-phosphate to form 1-acyl-sn-glycerol 3-phosphate (lysophosphatidic acid or LPA). The next three steps are localized to the endoplasmic reticulum membrane. The enzyme 1-acyl-sn-glycerol-3-phosphate acyltransferase converts LPA into phosphatidic acid (1,2-diacyl-sn-glycerol 3-phosphate) by esterifying an acyl-group to the sn-2 position of the glycerol backbone. Next, magnesium-dependent phosphatidate phosphatase catalyzes the conversion of phosphatidic acid into diacylglycerol. Last, the enzyme diacylglycerol O-acyltransferase synthesizes triacylglycerol from diacylglycerol and a fatty acyl-CoA.

Reactions among these elements
1. Dihydroxyacetone phosphate + NADH => Glycerol 3-phosphate + NAD; catalyst: Glycerol-3-phosphate dehydrogenase [NAD(+)], cytoplasmic (Gpd1)
2. Docosanoyl-CoA + Glycerol 3-phosphate => Coenzyme A + LysoPA(22:0/0:0); catalyst: Glycerol-3-phosphate acyltransferase (Gpam)
3. LysoPA(22:0/0:0) + Nonadecanoyl-CoA => Coenzyme A + PA(22:0/19:0); catalyst: 1-Acyl-sn-glycerol-3-phosphate acyltransferase
4. PA(22:0/19:0) + Water => DG(22:0/19:0/0:0) + Phosphate; catalyst: Phosphatidate phosphatase
5. DG(22:0/19:0/0:0) + Isoheptadecanoyl-CoA => TG(22:0/19:0/i-17:0) + Coenzyme A; catalyst: Diacylglycerol O-acyltransferase

Proteins
Glycerol-3-phosphate dehydrogenase [NAD(+)], cytoplasmic (Gpd1, P13707); Glycerol-3-phosphate dehydrogenase [NAD(+)], cytoplasmic (Gpd1, Q5DTS5); Glycerol-3-phosphate acyltransferase; 1-acyl-sn-glycerol-3-phosphate acyltransferase

Genes in the diagram
Gpam, Agpat1, Lpin1, Dgat1

Metabolites
Coenzyme A; DG(22:0/19:0/0:0); Dihydroxyacetone phosphate; Docosanoyl-CoA; Glycerol 3-phosphate; Hydrogen Ion; Isoheptadecanoyl-CoA; LysoPA(22:0/0:0); NAD; NADH; Nonadecanoyl-CoA; PA(22:0/19:0); Phosphate; TG(22:0/19:0/i-17:0); Water

References
PMID 3027100, PMID 3755721, PMID 3015943, PMID 1721057, PMID 16682971, PMID 16141072, PMID 9299423, PMID 14656967, PMID 15367102, PMID 11792863, PMID 11138012, PMID 9789033